Organism: Yersinia bercovieri ATCC 43970
Category: Metabolite Pathway / Metabolic
Propagated by homology from SMP0290485

## Description
The areCBA operon in Acinetobacter sp. strain ADP1 is activated in response to the presence of aromatic compounds, particularly benzyl acetate, which diffuses into the bacterial cell when its extracellular concentration reaches a threshold level. Upon entry into the cell, benzyl acetate serves as an inducer that triggers the transcriptional activation of the operon through the action of the regulatory protein AreR. AreR, a member of the NtrC/XylR family, binds to specific regulatory sequences located upstream of the promoter region of the areCBA operon, enhancing the RNA polymerase recruitment and initiation of transcription. The operon comprises three genes: areA, areB, and areC. The AreA protein, an esterase, catalyzes the hydrolysis of benzyl acetate, converting it into benzyl alcohol and acetic acid, thereby initiating the degradation process. Subsequently, the alcohol is converted into benzaldehyde by the action of AreB, an alcohol dehydrogenase, which facilitates the oxidation of benzyl alcohol to its corresponding aldehyde. Finally, AreC, a dehydrogenase, further processes benzaldehyde into salicylate, which integrates into the β-ketoadipate pathway for subsequent degradation, allowing the bacteria to utilize these aromatic compounds as carbon sources. This structured sequence of reactions, coupled with AreR's regulatory function, ensures efficient catabolism of benzyl alkanoates, allowing Acinetobacter sp. strain ADP1 to thrive in environments rich in these compounds. The coordinate induction of the areCBA operon through AreR exemplifies a finely tuned mechanism that responds dynamically to environmental cues, ultimately facilitating the bacterium's adaptability and metabolic versatility.

Pathway: Catabolism of benzyl esters into benzoates (areCBA operon) (SMP0646716)